Cardiolipin Biosynthesis CL(20:3(11Z,14Z,17Z)/18:0/14:0/20:3(11Z,14Z,17Z)) (SMP0238355)

Organism: Homo sapiens
Category: Metabolite Pathway / Metabolic

Reactions among these elements:
1. Dihydroxyacetone phosphate + NADH => Glycerol 3-phosphate + NAD; enzyme: Glycerol-3-phosphate dehydrogenase [NAD(+)], cytoplasmic (GPD1)

Proteins:
Glycerol-3-phosphate dehydrogenase [NAD(+)], cytoplasmic (GPD1, P21695); 1-Acyl-sn-glycerol-3-phosphate acyltransferase epsilon (AGPAT5, Q9NUQ2); Phosphatidate cytidylyltransferase 2 (CDS2, O95674); CDP-diacylglycerol--glycerol-3-phosphate 3-phosphatidyltransferase, mitochondrial (PGS1, Q32NB8); Phosphatidylglycerophosphatase and protein-tyrosine phosphatase 1 (PTPMT1, Q8WUK0); Cardiolipin synthase (CRLS1, Q9UJA2); Glycerol-3-phosphate acyltransferase

Genes in the diagram:
GPAM

Metabolites:
Coenzyme A; Cytidine monophosphate; Cytidine triphosphate; Dihydroxyacetone phosphate; Eicosatrienoyl-CoA; Glycerol 3-phosphate; Hydrogen Ion; NAD; NADH; PG(16:0/16:0); Phosphate; Pyrophosphate; Stearoyl-CoA; Water

Description:
Cardiolipin (CL) is an important component of the inner mitochondrial membrane where it constitutes about 20% of the total lipid composition. It is essential for the optimal function of numerous enzymes that are involved in mitochondrial energy metabolism (Wikipedia). Cardiolipin biosynthesis occurs mainly in the mitochondria, but there also exists an alternative synthesis route for CDP-diacylglycerol that takes place in the endoplasmic reticulum. This second route may supplement this pathway. All membrane-localized enzymes are coloured dark green in the image. First, dihydroxyacetone phosphate (or glycerone phosphate) from glycolysis is used by the cytosolic enzyme glycerol-3-phosphate dehydrogenase [NAD(+)] to synthesize sn-glycerol 3-phosphate. Second, the mitochondrial outer membrane enzyme glycerol-3-phosphate acyltransferase esterifies an acyl-group to the sn-1 position of sn-glycerol 3-phosphate to form 1-acyl-sn-glycerol 3-phosphate (lysophosphatidic acid or LPA). Third, the enzyme 1-acyl-sn-glycerol-3-phosphate acyltransferase converts LPA into phosphatidic acid (PA or 1,2-diacyl-sn-glycerol 3-phosphate) by esterifying an acyl-group to the sn-2 position of the glycerol backbone. PA is then transferred to the inner mitochondrial membrane to continue cardiolipin synthesis. Fourth, magnesium-dependent phosphatidate cytidylyltransferase catalyzes the conversion of PA into CDP-diacylglycerol. Fifth, CDP-diacylglycerol--glycerol-3-phosphate 3-phosphatidyltransferase synthesizes phosphatidylglycerophosphate (PGP). Sixth, phosphatidylglycerophosphatase and protein-tyrosine phosphatase dephosphorylates PGP to form phosphatidylglycerol (PG). Last, cardiolipin synthase catalyzes the synthesis of cardiolipin by transferring a phosphatidyl group from a second CDP-diacylglycerol to PG. It requires a divalent metal cation cofactor.

References:
PMID 16678169, PMID 21173190, PMID 22409430, PMID 18238778, PMID 16460752, PMID 24549054, PMID 7772607, PMID 14702039, PMID 17974005